Biosynthesis of siderophore group nonribosomal peptides in Bacillus cereus NC7401
Subsystem of Path2Models BMID000000140263, a genome-scale metabolic model of Bacillus cereus NC7401. It holds 3 reactions and 15 genes.
The model assigns no subsystems; reactions are grouped by the KEGG pathway of their KEGG reaction, so a group may be only a fragment of its pathway. Arrows are two-way because the pipeline did not curate directions.

1. chorismate hydroxymutase (MNXR3070_i), EC 5.4.4.2, 5.4.99.6
   chorismate(2-) ⇌ isochorismate(2-)  (intracellular)
   Genes: BCN_2290 or BCN_4774 or MetaCyc_GJ71_2397_MONOMER or MetaCyc_GJ71_4883_MONOMER
   KEGG R01717

2. Isochorismate pyruvate-hydrolase (MNXR3071_i), EC 3.3.2.1
   H2O + isochorismate(2-) ⇌ 2,3-dihydroxy-2,3-dihydrobenzoate + pyruvate  (intracellular)
   Genes: BCN_2292 or MetaCyc_GJ71_5792_MONOMER or MetaCyc_GJ71_22_MONOMER or MetaCyc_GJ71_373_MONOMER or MetaCyc_GJ71_1448_MONOMER or MetaCyc_GJ71_1680_MONOMER or MetaCyc_GJ71_2399_MONOMER or MetaCyc_GJ71_2921_MONOMER or MetaCyc_GJ71_4277_MONOMER
   KEGG R03037

3. 2,3-dihydro-2,3-dihydroxybenzoate:NAD+ oxidoreductase (MNXR1542_i), EC 1.3.1.28
   H(+) + NADH(2-) + 2,3-dihydroxybenzoate ⇌ 2,3-dihydroxy-2,3-dihydrobenzoate + NAD(+)  (intracellular)
   Genes: BCN_2289 or MetaCyc_GJ71_2396_MONOMER
   KEGG R01505

Genes: BCN_2290, BCN_4774, MetaCyc_GJ71_2397_MONOMER, MetaCyc_GJ71_4883_MONOMER, BCN_2289, MetaCyc_GJ71_2396_MONOMER, BCN_2292, MetaCyc_GJ71_5792_MONOMER, MetaCyc_GJ71_22_MONOMER, MetaCyc_GJ71_373_MONOMER, MetaCyc_GJ71_1448_MONOMER, MetaCyc_GJ71_1680_MONOMER, MetaCyc_GJ71_2399_MONOMER, MetaCyc_GJ71_2921_MONOMER, MetaCyc_GJ71_4277_MONOMER